A KEGG organism pathway
Organism: Xanthomonas sp. CPBF 426 (Prokaryotes > Bacteria > other Gammaproteobacteria > Xanthomonas)
Projected from a reference pathway through KEGG orthologs, so not all of it need apply to this organism.
Only part of this genome's gene assignments is listed here.

[Reactions]
  4-Chlorocatechol => 3-Chloro-cis,cis-muconate. 4-Chlorocatechol + Oxygen <=> 3-Chloro-cis,cis-muconate (R04258, EC 1.13.11.1). Catalysed by catechol 1,2-dioxygenase: catA (XSP_003574).
  Tetrachlorocatechol => Tetrachloro-cis,cis-muconate. Tetrachlorocatechol + Oxygen <=> Tetrachloro-cis,cis-muconate (R09134, EC 1.13.11.1). Catalysed by catechol 1,2-dioxygenase: catA.

This pathway is Chlorocyclohexane and chlorobenzene degradation - Xanthomonas sp. CPBF 426.
KEGG pathway xaz00361
Class: Metabolism > Xenobiotics biodegradation and metabolism
